2702.461 (emmamglass/bacterialvaginosis_interactions): Amino sugar and nucleotide sugar metabolism
Organism: Gardnerella vaginalis
8 reactions and 6 genes.
The model file names no subsystems; reactions are grouped by the subsystem or pathway that their identifiers have in BiGG, VMH, KEGG or MetaCyc, so a group may be only a fragment of its pathway.
Gene identifiers with a prefix, such as gva:HMPREF0424_1148, appear to be sequence matches in KEGG and can belong to other species.

- D-Glucosamine phosphate <-> D-Glucosamine1-phosphate in the cytosol. Phosphoglucosamine Mutase (EC 5.4.2.10), encoded by gva:HMPREF0424_1148.
- Acetyl-CoA + D-Glucosamine1-phosphate -> CoA + H+ + N-Acetyl-D-glucosamine1-phosphate in the cytosol. Glucosamine-1-Phosphate N-Acetyltransferase (EC 2.3.1.157), encoded by gva:HMPREF0424_1013.
- UTP + N-Acetyl-D-glucosamine1-phosphate <-> PPi + UDP-N-acetylglucosamine in the cytosol. Udp-N-Acetylglucosamine Diphosphorylase (EC 2.7.7.23), encoded by gva:HMPREF0424_1013.
- UDP-N-acetylglucosamine + Phosphoenolpyruvate -> UDP-N-acetylglucosamine enolpyruvate + Phosphate in the cytosol. Phosphoenolpyruvate:Udp-N-Acetyl-D-Glucosamine 1-Carboxyvinyl-Transferase (EC 2.5.1.7), encoded by gva:HMPREF0424_0206 or bcv:Bcav_3260.
- NADP + UDP-MurNAc <-> NADPH + H+ + UDP-N-acetylglucosamine enolpyruvate in the cytosol. UDP-N-acetylmuramate:NADP+ oxidoreductase (EC 1.1.1.158, 1.3.1.98), encoded by gva:HMPREF0424_0240.
- UDP-MurNAc + NAD <-> NADH + H+ + UDP-N-acetylglucosamine enolpyruvate in the cytosol. UDP-N-acetylmuramate:NADP+ oxidoreductase (EC 1.1.1.158, 1.3.1.98), encoded by gva:HMPREF0424_0240.
- UDP-N-acetylglucosamine <-> UDP-N-acetyl-D-mannosamine in the cytosol. UDP-N-acetyl-D-glucosamine 2-epimerase (EC 5.1.3.14), no gene assigned.
- Chitobiose + H2O <-> 2 N-Acetyl-beta-D-glucosamine in the cytosol. chitobiose N-acetylglucosaminohydrolase (EC 3.2.1.52), encoded by vig:BKP57_05100.